One subsystem of Borkfalkia_sp904373255_corn_gapFilled_adapted (ParkinsonLab/Chicken_microbiome), a genome-scale metabolic model of an organism or community that the file does not name: 3 reactions and 1 gene.

1. L-Leucine:2-oxoglutarate aminotransferase, EC 2.6.1.42
   2-Oxoglutarate + L-Leucine ⇌ L-Glutamate + 4MOP  (cytosol)
   Genes: k141_83_1683_2732

2. L-Valine:2-oxoglutarate aminotransferase, EC 2.6.1.42
   2-Oxoglutarate + L-Valine ⇌ L-Glutamate + 3-Methyl-2-oxobutanoate  (cytosol)
   Genes: k141_83_1683_2732

3. L-Isoleucine:2-oxoglutarate aminotransferase, EC 2.6.1.42
   2-Oxoglutarate + L-Isoleucine ⇌ L-Glutamate + 3MOP  (cytosol)
   Genes: k141_83_1683_2732

Subsystem: L-leucine degradation I